One subsystem of 1263012.0 (lanl/friendlyNets), a genome-scale metabolic model of Firmicutes bacterium CAG:24: 4 reactions and 5 genes.
The model file names no subsystems; reactions are grouped by the subsystem or pathway that their identifiers have in BiGG, VMH, KEGG or MetaCyc, so a group may be only a fragment of its pathway.

1. (3R)-3-Hydroxybutanoyl-CoA hydro-lyase, EC 4.2.1.55
   (R)-3-Hydroxybutanoyl-CoA <-> Crotonyl-CoA + H2O  (cytosol)
   Genes: CCY23242.1

2. (R,R)-tartrate hydro-lyase (oxaloacetate-forming), EC 4.2.1.32
   Tartrate -> H2O + Oxaloacetate  (cytosol)
   Genes: CCY23234.1 or CCY23233.1

3. hydrogen-peroxide:hydrogen-peroxide oxidoreductase, EC 1.11.1.21, 1.11.1.6
   2 H2O + O2 -> 2 H2O2  (cytosol)
   Genes: CCY22512.1

4. 2-Phosphoglycolate phosphohydrolase, EC 3.1.3.18
   2-Phosphoglycolate + H2O -> Glycolate + Phosphate  (cytosol)
   Genes: CCY22075.1

Genes: CCY23242.1, CCY23234.1, CCY23233.1, CCY22512.1, CCY22075.1

Subsystem: Glyoxylate and dicarboxylate metabolism